Cardiolipin Biosynthesis CL(14:1(11Z)/15:1(11Z)/18:1(11Z)/23:1(11Z)) (SMP0009006, PW009864)

Organism: Saccharomyces cerevisiae
Category: Metabolite Pathway / Metabolic

Reactions and transport:
1. Hydrogen Ion + Glycerone phosphate + NADPH => NADP + Glycerol 3-phosphate
2. (2E)-Hexadecenoyl-CoA + Glycerol 3-phosphate => Coenzyme A + 1-palmitoylglycerol 3-phosphate; catalysed by Glycerol-3-phosphate O-acyltransferase (GPT2, SCT1)
3. Palmityl-CoA + 1-palmitoylglycerol 3-phosphate => Coenzyme A + PA(14:1(11Z)/15:1(11Z)); catalysed by oleoyl-CoA: lysophosphatidate acyltransferase (LOA1, ALE1, TGL4, SLC1, TGL5)
4. Transport: PA(14:1(11Z)/15:1(11Z)) [Mitochondrial Outer Membrane] => PA(14:1(11Z)/15:1(11Z)) [Inner Membrane]; transporter: Ups1/Mdm35p heterodimer (UPS1, MDM35)
5. Transport: PA(14:1(11Z)/15:1(11Z)) [Endoplasmic Reticulum] => PA(14:1(11Z)/15:1(11Z)) [Mitochondrial Outer Membrane]; transporter: ERMES COMPLEX (MMM1, MDM12, MDM10, MDM34)
6. PA(14:1(11Z)/15:1(11Z)) + Cytidine triphosphate + Hydrogen Ion => CDP-DG(14:1(11Z)/15:1(11Z)) + Pyrophosphate; catalysed by Phosphatidate cytidylyltransferase (CDS1, TAM41); EC 2.7.7.41
7. CDP-DG(14:1(11Z)/15:1(11Z)) + Glycerol 3-phosphate => Cytidine monophosphate + PGP(16:0/16:0) + Hydrogen Ion; catalysed by CDP-diacylglycerol--glycerol-3-phosphate 3-phosphatidyltransferase (PGS1); EC 2.7.8.5
8. Water + PGP(16:0/16:0) => PG(16:0/16:0) + Phosphate; catalysed by Phosphatidylglycerophosphatase GEP4, mitochondrial (GEP4); EC 3.1.3.27
9. PG(16:0/16:0) + CDP-DG(18:1(11Z)/23:1(11Z)) => Cytidine monophosphate + Hydrogen Ion + CL(14:1(11Z)/15:1(11Z)/18:1(11Z)/23:1(11Z)); catalysed by Cardiolipin synthase (CMP-forming) (CRD1); EC 2.7.8.41
10. CL(14:1(11Z)/15:1(11Z)/18:1(11Z)/23:1(11Z)) => CL(14:1(11Z)/15:1(11Z)/18:1(11Z)/23:1(11Z)) (the change is not specified)
11. CL(14:1(11Z)/15:1(11Z)/18:1(11Z)/23:1(11Z)) => 1-MLCL(0:0/16:0/16:0/16:0); catalysed by lipase Cldp1 (CENPK1137D_3078)
12. 1-MLCL(0:0/16:0/16:0/16:0) => 2-MLCL(16:0/16:0/16:0/0:0)
13. 2-MLCL(16:0/16:0/16:0/0:0) => 2-MLCL(16:0/16:0/16:0/0:0) (the change is not specified)
14. 2-MLCL(16:0/16:0/16:0/0:0) => CL(14:1(11Z)/15:1(11Z)/18:1(11Z)/23:1(11Z)); catalysed by transacylase Taz1p (CENPK1137D_1833)

Proteins:
Glycerol-3-phosphate O-acyltransferase 2 (GPT2, P36148); Glycerol-3-phosphate O-acyltransferase 1 (SCT1, P32784); acyl-CoA:lyso-phospholipid acyltransferase (ALE1, Q08548); Probable 1-acyl-sn-glycerol-3-phosphate acyltransferase (SLC1, P33333); Lipase 4 (TGL4, P36165); Lysophosphatidic acid:oleoyl-CoA acyltransferase 1 (LOA1, Q06508); Lipase 5 (TGL5, Q12043); CDP-diacylglycerol--glycerol-3-phosphate 3-phosphatidyltransferase (PGS1, P25578); Phosphatidate cytidylyltransferase, mitochondrial (TAM41, P53230); Phosphatidylglycerophosphatase GEP4, mitochondrial (GEP4, P38812); Protein UPS1, mitochondrial (UPS1, Q05776); Mitochondrial distribution and morphology protein 34 (MDM34, P53083); Phosphatidate cytidylyltransferase (CDS1, P38221); Mitochondrial distribution and morphology protein 35 (MDM35, O60200); Maintenance of mitochondrial morphology protein 1 (MMM1, P41800); Mitochondrial distribution and morphology protein 10 (MDM10, P18409); Mitochondrial distribution and morphology protein 12 (MDM12, Q92328); Cardiolipin synthase (CMP-forming) (CRD1, Q07560); lipase Cldp1 (CENPK1137D_3078, N1P9W4); transacylase Taz1p (CENPK1137D_1833, N1NWI7)

Metabolites:
(2E)-Hexadecenoyl-CoA; 1-MLCL(0:0/16:0/16:0/16:0); 1-palmitoylglycerol 3-phosphate; 2-MLCL(16:0/16:0/16:0/0:0); CDP-DG(14:1(11Z)/15:1(11Z)); CDP-DG(18:1(11Z)/23:1(11Z)); CL(14:1(11Z)/15:1(11Z)/18:1(11Z)/23:1(11Z)); Coenzyme A; Cytidine monophosphate; Cytidine triphosphate; Glycerol 3-phosphate; Glycerone phosphate; Hydrogen Ion; NADP; NADPH; PA(14:1(11Z)/15:1(11Z)); PG(16:0/16:0); PGP(16:0/16:0); Palmityl-CoA; Phosphate; Pyrophosphate; Water

Summary:
The biosynthesis of cardiolipin (CL) begins in the endoplasmic reticulum. Glycerone phosphate interacts with an NADPH resulting in the release of NADP and glycerol 3-phosphate. Glycerol 3-phosphate reacts with glycerol-3-phosphate O-acyltransferase resulting in the release of 1-acyl-sn-glycerol 3-phosphate (lysophosphatidic acid or LysoPA). The resulting compound reacts with an acyl-CoA via lysophosphatidate acyltransferase, resulting in the release of a phosphatidic acid (PA or 1,2-diacyl-sn-glycerol 3-phosphate). Phosphatidic acid is transported to the mitochondrial outer membrane. Once in, it gets transported into the mitochondrial inner membrane. The phosphatidic acid reacts with cytidine triphosphate through a phosphatidate cytidyltransferase resulting in the release of a CDP-diacylglycerol (CDP-DG). The resulting compound reacts with a glycerol 3-phosphate through a CDP-diacylglycerol-glycerol-3-phosphate 3-phosphatidyltransferase resulting in the release of cytidine monophosphate and phosphatidylglycerophosphate (PGP). PGP reacts with phosphatidylglycerophosphatase GEP4 resulting in the release of phosphatidylglycerol (PG). PG reacts with a CDP-DG through a cardiolipin synthase resulting in the release of CL and cytidine monophosphate. Cardiolipin remodelling begins with the removal of an acyl chain to form 1-monolysocardiolipin (1-MLCL) via the lipase Cld1p. This is followed by the enzyme Taz1p transferring an acyl chain from a phospholipid (e.g. phosphatidylcholine) to reform cardiolipin.

References:
PMID 8196651, PMID 7961476, PMID 15210723, PMID 7476212, PMID 8789261, PMID 9169874, PMID 11544256, PMID 8196765, PMID 24374639, PMID 7608137, PMID 1332308, PMID 8972579, PMID 820316